SRR9206145.asm1 (Gibbons-Lab/2021_microbiome_course_data): Reactions with no subsystem
Organism: an organism or community that the file does not name
45 reactions and 34 genes.

- NADH + Phenylacetaldehyde <=> NAD+ + Phenylethyl alcohol in the cytosol. Aryl alcohol dehydrogenase, encoded by k141_203_82.
- 3'-Phosphoadenylylselenate + Reduced thioredoxin => 2 H+ + Adenosine 3',5'-bisphosphate + Selenite + Oxidized thioredoxin in the cytosol. Phosphoadenylyl selenate reductase  thioredoxin, encoded by k141_154_45 or k141_74_111.
- 5-amino-1-(5-phospho-D-ribosyl)imidazole + S-Adenosyl-L-methionine => 4-Amino-2-methyl-5-phosphomethylpyrimidine + Carbon monoxide + 5'-Deoxyadenosine + Formate + H+ + L-Methionine in the cytosol. Phosphomethylpyrimidine synthase, encoded by k141_104_161.
- 4-Amino-2-methyl-5-phosphomethylpyrimidine + ATP => 2-Methyl-4-amino-5-hydroxymethylpyrimidine diphosphate + ADP + H+ in the cytosol. 4-amino-5-hydroxymethyl-2-methylpyrimidine 5-phosphotransferase (ATP), no gene assigned.
- 0.000223 10-Formyltetrahydrofolate + 0.513689 L-Alanine + 0.000223 S-Adenosyl-L-methionine + 0.295792 L-Arginine + 0.241055 L-Asparagine + 0.241055 L-Aspartate + 54.1248 ATP + 0.005205 Calcium + 0.005205 Chloride + 0.000576 CoA + 0.0001 Co2+ + 0.133508 CTP + 0.000709 Copper + 0.09158 L-Cysteine + 0.026166 DATP + 0.027017 DCTP + 0.027017 DGTP + 0.026166 DTTP + 0.000223 FAD + 0.006715 Fe2+ + 0.007808 Iron (Fe3+) + 0.26316 L-Glutamine + 0.26316 L-Glutamate + 0.612638 Glycine + 0.215096 GTP + 48.6015 H2O + 0.094738 L-Histidine + 0.290529 L-Isoleucine + 0.195193 Potassium + 0.450531 L-Leucine + 0.343161 L-Lysine + 0.153686 L-Methionine + 0.008675 Magnesium + 0.000223 5,10-Methylenetetrahydrofolate + 0.000691 Manganese + 0.0001 Menaquinol 8 + 0.001831 NAD+ + 0.000447 NADP+ + 0.185265 L-Phenylalanine + 0.221055 L-Proline + 0.000223 Pyridoxal 5'-phosphate + 0.000223 Riboflavin C17H20N4O6 + 0.215792 L-Serine + 0.004338 Sulfate + 0.000223 5,6,7,8-Tetrahydrofolate + 0.000223 Thiamine diphosphate + 0.253687 L-Threonine + 0.056843 L-Tryptophan + 0.137896 L-Tyrosine + 0.1 Undecaprenyl-diphospho-N-acetylmuramoyl-(N-acetylglucosamine)-L-ala-D-glu-meso-2,6-diaminopimeloyl-D-ala-D-ala + 0.144104 UTP + 0.423162 L-Valine + 0.000341 Zinc => 53.95 ADP + 53.95 H+ + 53.9457 Phosphate + 0.773903 Diphosphate in the cytosol. Biomass reaction, no gene assigned.
- Chorismate + Ammonia => Anthranilate + H2O + Pyruvate in the cytosol. Anthranilate synthase (NH3), encoded by k141_38_46 and k141_38_47.
- 2 H+ + Pyruvate + Thiamine diphosphate => 2-(alpha-Hydroxyethyl)thiamine diphosphate + CO2 in the cytosol. Pyruvate acetaldehydetransferase (decarboxylating), encoded by k141_134_202 and k141_79_42.
- 2-(alpha-Hydroxyethyl)thiamine diphosphate + 2-Oxobutanoate => (S)-2-Aceto-2-hydroxybutanoate + H+ + Thiamine diphosphate in the cytosol. 2-aceto-2-hydroxybutanoate synthase, encoded by k141_134_202 and k141_79_42.
- 2-(alpha-Hydroxyethyl)thiamine diphosphate <=> Acetaldehyde + Thiamine diphosphate in the cytosol. PDC, no gene assigned.
- 2-(alpha-Hydroxyethyl)thiamine diphosphate + Pyruvate => (S)-2-Acetolactate + H+ + Thiamine diphosphate in the cytosol. Acetolactate synthase, encoded by k141_134_202 and k141_79_42.
- 2 H+ + NADH + Ammonia + Pyruvate => L-Alanine + H2O + NAD+ in the cytosol. L-alanine dehydrogenase, encoded by k141_137_27.
- L-Aspartate + H2O + O2 => Hydrogen peroxide + H+ + Ammonia + Oxaloacetate in the cytosol. L-aspartate oxidase (deaminating; oxaloacetate), encoded by k141_162_70.
- 2 Hydrogen peroxide => 2 H2O + O2 in the periplasm. Catalase  periplasm, encoded by k141_199_11.
- ATP + Ammonia + UTP => ADP + CTP + H+ + Phosphate in the cytosol. CTP synthase (NH3), encoded by k141_121_66.
- N2-Formyl-N1-(5-phospho-D-ribosyl)glycinamide + 2 H+ + 5,6,7,8-Tetrahydrofolate => N1-(5-Phospho-D-ribosyl)glycinamide + H2O + 5,10-Methenyltetrahydrofolate in the cytosol. FGFT, encoded by k141_104_104 or k141_219_59.
- Flavodoxin (oxidized) - obsolete + H+ + NADPH => Flavodoxin (reduced) - obsolete + NADP+ in the cytosol. Flavodoxin reductase (NADPH) (EC 1.19.1.1), encoded by k141_38_31 or k141_55_31.
- D-Galactose <=> Alpha D galactose in the cytosol. Aldose 1 epimerase, encoded by k141_131_14.
- Alpha D galactose + ATP => ADP + Alpha-D-Galactose 1-phosphate + H+ in the cytosol. Galactokinase, encoded by k141_131_12.
- ATP + L-Glutamate + Ammonia => ADP + L-Glutamine + Phosphate in the cytosol. Glutamine synthetase, encoded by k141_121_7 or k141_213_100.
- ATP + L-Glutamate + TRNA (Glu) => AMP + L-Glutamyl-tRNA(Glu) + Diphosphate in the cytosol. Glutamyl tRNA synthetase, encoded by k141_128_15.
- L-Histidinol + NAD+ => 2 H+ + L-Histidinal + NADH in the cytosol. Histidinol dehydrogenase, encoded by k141_154_63.
- H2O + L-Histidinal + NAD+ => H+ + L-Histidine + NADH in the cytosol. Histidinal dehydrogenase, encoded by k141_154_63.
- H2O + 4 Porphobilinogen => 4 H+ + Hydroxymethylbilane + 4 Ammonia in the cytosol. Hydroxymethylbilane synthase, no gene assigned.
- 2-C-methyl-D-erythritol 2,4-cyclodiphosphate + 2 Reduced ferredoxin + H+ => 2 Oxidized ferredoxin + 1-hydroxy-2-methyl-2-(E)-butenyl 4-diphosphate + H2O in the cytosol. 2C-methyl-D-erythritol 2,4 cyclodiphosphate dehydratase (FRDX), encoded by k141_73_2.
- Hydrogen peroxide + H+ + NADH => 2 H2O + NAD+ in the cytosol. NADH peroxidase (EC 1.11.1.1), encoded by k141_174_7 or (k141_217_52 and k141_217_53).
- H+ + NADH + O2 => Hydrogen peroxide + NAD+ in the cytosol. NADH oxidase (EC 1.6.3.1, 1.6.3.3), encoded by k141_174_7.
- H+ + O-Succinylbenzoyl-CoA => 1,4-Dihydroxy-2-naphthoyl-CoA + H2O in the cytosol. Naphthoate synthase a, encoded by k141_205_22.
- 1,4-Dihydroxy-2-naphthoyl-CoA + H2O => CoA + 1,4-Dihydroxy-2-naphthoate + H+ in the cytosol. Naphthoate synthase b, no gene assigned.
- NAD+ + O-Phospho-4-hydroxy-L-threonine => 2-Amino-3-oxo-4-phosphonooxybutyrate + H+ + NADH in the cytosol. Pyrodoxine-5-phosphate synthase a, encoded by k141_87_78.
- 2-Amino-3-oxo-4-phosphonooxybutyrate + H+ => 3-Amino-2-oxopropyl phosphate + CO2 in the cytosol. Pyrodoxine-5-phosphate synthase b, no gene assigned.
- 3-Amino-2-oxopropyl phosphate + 1-deoxy-D-xylulose 5-phosphate <=> 2 H2O + H+ + Pyridoxine 5'-phosphate + Phosphate in the cytosol. Pyrodoxine-5-phosphate synthase c, encoded by k141_97_83.
- Farnesyl diphosphate + 4 Isopentenyl diphosphate => All-trans-Heptaprenyl diphosphate + 4 Diphosphate in the cytosol. Prenyl transferase, encoded by k141_60_6.
- C'-(3-Indolyl)-glycerol 3-phosphate => Glyceraldehyde 3-phosphate + Indole in the cytosol. Tryptophan synthase, encoded by k141_38_42 and k141_38_48.
- Indole + L-Serine <=> H2O + L-Tryptophan in the cytosol. Tryptophan synthase, encoded by k141_38_42 and k141_38_48.
- Indolepyruvate + L-Phenylalanine <=> Phenylpyruvate + L-Tryptophan in the cytosol. Aromatic amino acid aminotransferase phenylalanine, encoded by k141_119_11.
- 4-Methyl-2-oxopentanoate + L-Phenylalanine <=> L-Leucine + Phenylpyruvate in the cytosol. Aromatic amino acid aminotransferase phenylalanine, encoded by k141_119_11.
- 4-Methyl-2-oxopentanoate + L-Tryptophan <=> Indolepyruvate + L-Leucine in the cytosol. Aromatic amino acid aminotransferase tryptophan, encoded by k141_119_11.
- (S)-3-Methyl-2-oxopentanoate + L-Tryptophan <=> L-Isoleucine + Indolepyruvate in the cytosol. Aromatic amino acid aminotransferase tryptophan, encoded by k141_119_11.
- (S)-3-Methyl-2-oxopentanoate + L-Phenylalanine <=> L-Isoleucine + Phenylpyruvate in the cytosol. Aromatic amino acid aminotransferase phenylalanine, encoded by k141_119_11.
- (S)-3-Methyl-2-oxopentanoate + L-Tyrosine <=> 3-(4-Hydroxyphenyl)pyruvate + L-Isoleucine in the cytosol. Aromatic amino acid aminotransferase tyrosine, encoded by k141_119_11.
- 4-Methyl-2-oxopentanoate + L-Tyrosine <=> 3-(4-Hydroxyphenyl)pyruvate + L-Leucine in the cytosol. Aromatic amino acid aminotransferase tyrosine, encoded by k141_119_11.
- Phenylpyruvate + L-Tyrosine <=> 3-(4-Hydroxyphenyl)pyruvate + L-Phenylalanine in the cytosol. Aromatic amino acid aminotransferase tyrosine, encoded by k141_119_11.
- Indolepyruvate + L-Tyrosine <=> 3-(4-Hydroxyphenyl)pyruvate + L-Tryptophan in the cytosol. Aromatic amino acid aminotransferase tyrosine, encoded by k141_119_11.
- Glyoxylate + 2 H+ + NADH + Ammonia => Glycine + H2O + NAD+ in the cytosol. Glycine oxidoreductase (NADH), encoded by k141_137_27.
- Glycine + H2O + O2 => Glyoxylate + Hydrogen peroxide + H+ + Ammonia in the cytosol. Glycine oxidase, encoded by k141_104_160.

Genes: k141_203_82, k141_134_202, k141_79_42, k141_154_45, k141_74_111, k141_104_161, k141_137_27, k141_38_46, k141_38_47, k141_162_70, k141_199_11, k141_121_66, k141_104_104, k141_219_59, k141_38_31, k141_55_31, k141_131_12, k141_131_14, k141_121_7, k141_213_100, k141_128_15, k141_104_160, k141_154_63, k141_73_2, k141_174_7, k141_217_52, k141_217_53, k141_205_22, k141_87_78, k141_97_83, k141_60_6, k141_38_42, k141_38_48, k141_119_11